Ralstonia_solanacearum_GMI1000_SEED_model (cdanielmachado/carveme_paper): Benzoate degradation
Organism: Ralstonia pseudosolanacearum GMI1000
13 reactions and 21 genes.
The model file names no subsystems; reactions are grouped by the subsystem or pathway that their identifiers have in BiGG, VMH, KEGG or MetaCyc, so a group may be only a fragment of its pathway.

- NADP + (S)-3-Hydroxybutyryl-CoA ⇌ NADPH + H+ + Acetoacetyl-CoA in the cytosol_0. (S)-3-Hydroxybutanoyl-CoA:NADP+ oxidoreductase (EC 1.1.1.157), encoded by (WP_011000211.1 or RS_RS01200) or (RS_RS01200 or WP_011000211.1).
- Parapyruvate ⇌ 2 Pyruvate in the cytosol_0. 4 hydroxy 4 methyl 2 oxoglutarate pyruvate lyase pyruvate forming (EC 4.1.3.17), encoded by WP_011004515.1.
- 4-Carboxy-4-hydroxy-2-oxoadipate ⇌ Pyruvate + Oxaloacetate in the cytosol_0. 4 carboxy 4 hydroxy 2 oxoadipate oxaloacetate lyase pyruvate forming (EC 4.1.3.17), encoded by WP_011004515.1.
- H2O + 4-Carboxy-2-hydroxymuconate semialdehyde ⇌ Formate + H+ + 4-Methylene-2-oxoglutarate in the cytosol_0. rxn11610 (EC 3.7.1.-), encoded by RS_RS20080.
- NADH + O2 + H+ + Benzoate → NAD + cis-1,2-dihydroxybenzoate in the cytosol_0. benzoate 1,2-dioxygenase (EC 1.14.12.10), encoded by WP_011001038.1 or WP_011001041.1.
- O2 + Protocatechuate → 2 H+ + 3-Carboxy-cis,cis-muconate in the cytosol_0. Protocatechuate:oxygen 3,4-oxidoreductase (decyclizing) (EC 1.13.11.3), encoded by RS_RS07260 or RS_RS07255.
- 4-Carboxymuconolactone ⇌ H+ + 3-Carboxy-cis,cis-muconate in the cytosol_0. 2-Carboxy-2,5-dihydro-5-oxofuran-2-acetate lyase (decyclizing) (EC 5.5.1.2), encoded by RS_RS11300 or WP_011002178.1.
- H2O + 2-Oxocyclohexane-1-carbonyl-CoA ⇌ 2 H+ + Pimeloyl-CoA in the cytosol_0. rxn03871 (EC 3.1.2.-), encoded by WP_011000562.1 or RS_RS03025.
- H+ + 4-Carboxymuconolactone → CO2 + 3-oxoadipate-enol-lactone in the cytosol_0. 4-Carboxymuconolactone carboxy-lyase (EC 4.1.1.44), encoded by WP_011002176.1 or RS_RS24220 or RS_RS03170 or RS_RS11290 or WP_011004720.1.
- H2O + 3-oxoadipate-enol-lactone → H+ + 3-Oxoadipate in the cytosol_0. 4-Carboxymethylbut-3-en-4-olide enol-lactonohydrolase (EC 3.1.1.24), encoded by RS_RS11295 or RS_RS01465.
- 2 H2O + 6-Ketoxycyclohex-1-ene-1-carboxyl-CoA ⇌ H+ + 3-Hydroxypimelyl-CoA in the cytosol_0. rxn03873 (EC 3.7.1.-, 3.7.1.21), encoded by RS_RS20080.
- 2-Hydroxymuconate → 4-Oxalocrotonate in the cytosol_0. 4-oxalocrotonate tautomerase (EC 5.3.2.-, 5.3.2.6), encoded by RS_RS22675 or WP_011004890.1.
- NADPH + O2 + H+ + Benzoate → NADP + cis-1,2-dihydroxybenzoate in the cytosol_0. rxn03898 (EC 1.14.12.10), encoded by WP_011001041.1 or WP_011001038.1.